One subsystem of Fusarium_graminearum_carvefungi (JorgeAEP/JorgeEspejel_MasterThesis), a genome-scale metabolic model of Fusarium graminearum: 16 reactions and 11 genes.
The model file names no subsystems; reactions are grouped by the subsystem or pathway that their identifiers have in BiGG, VMH, KEGG or MetaCyc, so a group may be only a fragment of its pathway.

- NAD(1-) + (-)-quinate ⇌ 3-dehydroquinate + H+ + NADH(2-) in the cytosol. L-quinate:NAD+ 3-oxidoreductase (1.1.1.24|1.1.1.282), encoded by FGSG_12356 or XP_011324280.1 or FGSG_12357. KEGG R01872.
- 3-dehydroquinate → 3-dehydroshikimate + H2O in the cytosol. 3-Dehydroquinate hydro-lyase (4.2.1.10), encoded by XP_011321330.1. KEGG R03084.
- 3-dehydroshikimate + 2 H+ + NADPH(4-) → NADP(3-) + shikimate in the cytosol. Shikimate:NADP+ 3-oxidoreductase (1.1.1.25|1.1.1.282), encoded by XP_011321330.1. KEGG R02413.
- NADP(3-) + (1s,4s)-prephenate(2-) → 3-(4-hydroxyphenyl)pyruvate + CO2 + NADPH(4-) in the cytosol. Prephenate:NADP+ oxidoreductase(decarboxylating) (1.3.1.13), encoded by XP_011321492.1. KEGG R01730.
- ATP(4-) + shikimate → ADP(3-) + 2 H+ + shikimate 5-phosphate(3-) in the cytosol. ATP:shikimate 3-phosphotransferase (2.7.1.71), encoded by XP_011321330.1. KEGG R02412.
- phosphonatoenolpyruvate + shikimate 5-phosphate(3-) → 5-O-(1-carboxylatovinyl)-3-phosphonatoshikimate + phosphate in the cytosol. Phosphoenolpyruvate:3-phosphoshikimate 5-O-(1-carboxyvinyl)-transferase (2.5.1.19), encoded by XP_011321330.1. KEGG R03460.
- 5-O-(1-carboxylatovinyl)-3-phosphonatoshikimate → chorismate(2-) + phosphate in the cytosol. 5-O-(1-Carboxyvinyl)-3-phosphoshikimate phosphate-lyase (chorismate-forming) (4.2.3.5), encoded by XP_011317468.1. KEGG R01714.
- chorismate(2-) + L-glutamine zwitterion → anthranilate + L-glutamate + H+ + pyruvate in the cytosol. Chorismate pyruvate-lyase (amino-accepting) (4.1.3.27), encoded by XP_011324089.1. KEGG R00986.
- anthranilate + 5-O-phosphonato-alpha-D-ribofuranosyl diphosphate(5-) → diphosphate(3-) + N-(5-phosphonato-beta-D-ribosyl)anthranilate in the cytosol. N-(5-Phospho-D-ribosyl)anthranilate:pyrophosphate phosphoribosyl-transferase (2.4.2.18), encoded by FGSG_00598. KEGG R01073.
- N-(5-phosphonato-beta-D-ribosyl)anthranilate → 1-(2-carboxylatophenylamino)-1-deoxy-D-ribulose 5-phosphate(3-) in the cytosol. N-(5-Phospho-D-ribosyl)anthranilate ketol-isomerase (5.3.1.24), encoded by XP_011324089.1. KEGG R03509.
- 1-(2-carboxylatophenylamino)-1-deoxy-D-ribulose 5-phosphate(3-) + H+ → (1S,2R)-1-C-(indol-3-yl)glycerol 3-phosphate(2-) + CO2 + H2O in the cytosol. 1-(2-Carboxyphenylamino)-1-deoxy-D-ribulose-5-phosphate carboxy-lyase(cyclizing) (4.1.1.48), encoded by XP_011324089.1. KEGG R03508.
- chorismate(2-) + ammonium → anthranilate + H2O + H+ + pyruvate in the cytosol. chorismate pyruvate-lyase (amino-accepting anthranilate-forming) (4.1.3.27), encoded by XP_011324089.1. KEGG R00985.
- chorismate(2-) → (1s,4s)-prephenate(2-) in the cytosol. Chorismate pyruvatemutase (5.4.99.5), encoded by XP_011328108.1. KEGG R01715.
- H+ + (1s,4s)-prephenate(2-) → CO2 + H2O + keto-phenylpyruvate in the cytosol. prephenate hydro-lyase (decarboxylating phenylpyruvate-forming) (4.2.1.51|4.2.1.91), encoded by FGSG_05482. KEGG R01373.
- D-erythrose 4-phosphate(2-) + H2O + phosphonatoenolpyruvate → 2-dehydro-3-deoxy-D-arabino-heptonate 7-phosphate + phosphate in the cytosol. Phosphoenolpyruvate:D-erythrose-4-phosphate C-(1-carboxyvinyl)transferase (phosphate hydrolysing. 2-carboxy-2-oxoethyl-forming) (2.5.1.54), encoded by XP_011317295.1. KEGG R01826.
- 2-dehydro-3-deoxy-D-arabino-heptonate 7-phosphate → 3-dehydroquinate + phosphate in the cytosol. 2-Dehydro-3-deoxy-D-arabino-heptonate 7-phosphate phosphate-lyase (cyclyzing) (4.2.3.4), encoded by XP_011321330.1. KEGG R03083.

Genes: FGSG_12356, XP_011324280.1, FGSG_12357, XP_011321330.1, XP_011321492.1, FGSG_00598, XP_011317295.1, XP_011324089.1, FGSG_05482, XP_011317468.1, XP_011328108.1

Subsystem: Phenylalanine, tyrosine and tryptophan biosynthesis